Path2Models BMID000000140715: Styrene degradation
Organism: Mobiluncus curtisii (strain ATCC 43063 / DSM 2711 / V125)
3 reactions and 1 gene.
The model assigns no subsystems; reactions are grouped by the KEGG pathway of their KEGG reaction, so a group may be only a fragment of its pathway. Arrows are two-way because the pipeline did not curate directions.

reaction | equation | compartment | EC | gene rule | PMID
acrylamide hydro-lyase | H2O + acrylonitrile <-> acrylamide | intracellular | 4.2.1.66, 4.2.1.84 | - | -
R05551 | H2O + acrylamide <-> acrylate + NH4(+) | intracellular | 3.5.1.4, 3.5.1.49 | MetaCyc_GH17_9_MONOMER | -
Acrylonitrile aminohydrolase | H(+) + 2 H2O + acrylonitrile <-> H(+) + acrylate + NH4(+) | intracellular | 3.5.5.1, 3.5.5.5, 3.5.5.7 | - | -